Transport, nuclear in Mus musculus
Subsystem of Mus musculus (BaloniLab/iMiceBrain), a genome-scale metabolic model of Mus musculus. It holds 46 reactions and 4 genes.

- 3,5-Cyclic Guanosine Monophosphate [cytoplasm] <-> 3,5-Cyclic Guanosine Monophosphate [nucleus]. 35cGMP nuclear transport, no gene assigned.
- N-Acetylneuraminate [cytoplasm] -> N-Acetylneuraminate [nucleus]. N-acetylneuraminate nuclear import, no gene assigned.
- ATP [cytoplasm] <-> ATP [nucleus]. ATP diffusion in nucleus, no gene assigned.
- Biocytin [cytoplasm] <-> Biocytin [nucleus]. Biocytin transport, nuclear, no gene assigned.
- Biotin [cytoplasm] <-> Biotin [nucleus]. Biotin transport, nuclear, no gene assigned.
- Cytidine-5'-Monophosphate-N-Acetyl-Beta-Neuraminate [nucleus] -> Cytidine-5'-Monophosphate-N-Acetyl-Beta-Neuraminate [cytoplasm]. CMP-Sia nuclear export, no gene assigned.
- Cytidine-5'-Triphosphate [cytoplasm] <-> Cytidine-5'-Triphosphate [nucleus]. CTP diffusion in nucleus, no gene assigned.
- Deoxyadenosine Triphosphate [cytoplasm] <-> Deoxyadenosine Triphosphate [nucleus]. DATP diffusion in nucleus, no gene assigned.
- Deoxycytidine-5'-Triphosphate [cytoplasm] <-> Deoxycytidine-5'-Triphosphate [nucleus]. DCTP diffusion in nucleus, no gene assigned.
- Deoxyguanosine-5'-Triphosphate [cytoplasm] <-> Deoxyguanosine-5'-Triphosphate [nucleus]. DGTP diffusion in nucleus, no gene assigned.
- Deamino-Nad+ [cytoplasm] <-> Deamino-Nad+ [nucleus]. DNAD transport, nuclear trhough pore, no gene assigned.
- Deoxythymidine-5'-Triphosphate [cytoplasm] <-> Deoxythymidine-5'-Triphosphate [nucleus]. DTTP diffusion in nucleus, no gene assigned.
- Deoxyuridine-5'-Diphosphate [cytoplasm] <-> Deoxyuridine-5'-Diphosphate [nucleus]. DUDP nuclear transport, no gene assigned.
- Deoxyuridine-5'-Monophosphate [cytoplasm] <-> Deoxyuridine-5'-Monophosphate [nucleus]. DUMP nuclear transport, no gene assigned.
- Guanosine-5'-Monophosphate [cytoplasm] <-> Guanosine-5'-Monophosphate [nucleus]. GMP nuclear transport, no gene assigned.
- Hydrogen Peroxide [cytoplasm] <-> Hydrogen Peroxide [nucleus]. Hydrogen peroxide nuclear transport, no gene assigned.
- H2O [nucleus] <-> H2O [cytoplasm]. H2O transport  nuclear, no gene assigned.
- L-Lysine [cytoplasm] <-> L-Lysine [nucleus]. L-lysine transport, nuclear, no gene assigned.
- (1R,2R,3R,4R,5R,6S)-2,3,5,6-Tetrahydroxy-4-(Phosphonatooxy)Cyclohexyl Phosphate [cytoplasm] <-> (1R,2R,3R,4R,5R,6S)-2,3,5,6-Tetrahydroxy-4-(Phosphonatooxy)Cyclohexyl Phosphate [nucleus]. Inositol 1,4-bisphosphate nuclear transport (diffusion), no gene assigned.
- 1D-Myo-Inositol 1-Phosphate [cytoplasm] <-> 1D-Myo-Inositol 1-Phosphate [nucleus]. Inositol 1-phosphate nuclear transport (diffusion), no gene assigned.
- Myo-Inositol Hexakisphosphate [cytoplasm] <-> Myo-Inositol Hexakisphosphate [nucleus]. Inositol hexakisphosphate nuclear transport  diffusion, no gene assigned.
- NAD+ [nucleus] <-> NAD+ [cytoplasm]. NAD transport  nuclear through pores, no gene assigned.
- Ammonium [cytoplasm] <-> Ammonium [nucleus]. Ammonia nuclear transport, no gene assigned.
- Nicotinate D-Ribonucleotide [cytoplasm] <-> Nicotinate D-Ribonucleotide [nucleus]. NICRNT transport, nuclear trhough pore, no gene assigned.
- Nicotinamide Ribotide [cytoplasm] <-> Nicotinamide Ribotide [nucleus]. NMN transport, nuclear trhough pore, no gene assigned.
- Superoxide [cytoplasm] <-> Superoxide [nucleus]. Superoxide anion transport via diffusion (nucleus), no gene assigned.
- Oxygen [cytoplasm] <-> Oxygen [nucleus]. O2 transport (diffusion), nucleus, no gene assigned.
- Phosphatidate [cytoplasm] <-> Phosphatidate [nucleus]. Phosphatidate transport, nuclear, no gene assigned.
- 1-Phosphatidyl-1D-Myo-Inositol [cytoplasm] <-> 1-Phosphatidyl-1D-Myo-Inositol [nucleus]. Phosphatidylinositol nuclear transport (diffusion), no gene assigned.
- Phosphatidylinositol 4,5-Bisphosphate [cytoplasm] <-> Phosphatidylinositol 4,5-Bisphosphate [nucleus]. Phosphatidylinositol 4,5-bisphosphate nuclear transport (diffusion), no gene assigned.
- Orthophosphate [nucleus] <-> Orthophosphate [cytoplasm]. Phosphate transport, nuclear, no gene assigned.
- 5-Diphosphoinositol Pentakisphosphate [cytoplasm] <-> 5-Diphosphoinositol Pentakisphosphate [nucleus]. 5-diphosphatidylinositol pentakisphosphate nuclear transport (diffusion), no gene assigned.
- Diphosphate [cytoplasm] <-> Diphosphate [nucleus]. Transport reaction, no gene assigned.
- Calcitriol [cytoplasm] -> Calcitriol [nucleus]. Tanslocation of 1-alpha,25-Dihydroxyvitamin D3 to nucleus, no gene assigned.
- Phosphatidylcholine [cytoplasm] <-> Phosphatidylcholine [nucleus]. Phosphatidylcholine Scramblase, no gene assigned.
- Choline Phosphate [cytoplasm] <-> Choline Phosphate [nucleus]. Choline Phosphate Intracellular Transport, no gene assigned.
- Sphinganine [cytoplasm] <-> Sphinganine [nucleus]. Sphinganine Intracellular Transport, no gene assigned.
- Sphingosine [cytoplasm] <-> Sphingosine [nucleus]. Sphingosine Intracellular Transport, no gene assigned.
- N-Acetylneuraminosyl-D-Galactosyl-N-Acetyl-D-Galactosaminyl-(N-Acetylneuraminosyl)-D-Galactosyl-D-Glucosylceramide Dianion [cytoplasm] <-> Gda1 Hs [nucleus]. Transport of Gd1A, no gene assigned.
- N-Acetylneuraminosyl-D-Galactosyl-N-Acetyl-D-Galactosaminyl-(N-Acetylneuraminosyl)-D-Galactosyl-D-Glucosylceramide Dianion [cytoplasm] -> N-Acetylneuraminosyl-D-Galactosyl-N-Acetyl-D-Galactosaminyl-(N-Acetylneuraminosyl)-D-Galactosyl-D-Glucosylceramide Dianion [nucleus]. Transport of Gd1A, no gene assigned.
- Arachidonate [cytoplasm] <-> Arachidonate [nucleus]. HMR 0984, no gene assigned.
- H+ [cytoplasm] <-> H+ [nucleus]. HMR 1095, no gene assigned.
- Oxygen + H+ + NADPH + Timnodonic Acid C20:5, N-3 -> H2O + NADP+ + 18R-Hydroxy-5Z,8Z,11Z,14Z,16E-Eicosapentaenoic Acid in the cytoplasm. Prostaglandin-Endoperoxide Synthase, encoded by Ptgs2 or Ptgs1.
- AMP [nucleus] <-> AMP [cytoplasm]. AMP transport via diffusion  cytosol to nucleus, no gene assigned.
- Deoxycytidine [cytoplasm] <-> Deoxycytidine [nucleus]. HMR 8476, encoded by Slc29a1 or Slc29a2.
- Diglyceride [nucleus] -> Diglyceride [cytoplasm]. HMR 9674, no gene assigned.

Genes: Ptgs2, Ptgs1, Slc29a1, Slc29a2